47770.632 (emmamglass/ProbioticsAndWomensHealth): Exchange and demand reactions
Organism: Lactobacillus crispatus
50 reactions.

Boundary reactions, extracellular, both ways: D-Ribose; L-Methionine; Nicotinamide; PAN; K+; Pyridoxol; Deoxycytidine; L-Phenylalanine; Nitrite; BIOT; Sulfate; L-Tyrosine; L-Glutamate; L-Leucine; XAN; Mg; Mn2+; L-Tryptophan; L-Histidine; Deoxyadenosine; Nitrate; L-Valine; Fe2+; Ca2+; Na+; H2CO3; Thiamin; L-Alanine; Riboflavin; Deoxyinosine; Folate; Cl-; L-Proline; Citrulline; Co2+; L-Cysteine; Phosphate; H+; H2O; L-Arginine; L-Asparagine; L-Aspartate; L-Glutamine; Glycine; L-Isoleucine; L-Lysine; L-Serine; L-Threonine; D-Glucose.
Boundary reactions, cytosol, leaves the system: Biomass.